YL44 (AGStecher/OMM12-Resource): conversion of succinate to propanoate
Organism: Akkermansia muciniphila
3 reactions and 6 genes.

1. (R)-Methylmalonyl-CoA CoA-carbonylmutase (rxn00602_c0), EC 5.4.99.2
   L-methylmalonyl-CoA ⇌ Succinyl-CoA  (cytosol)
   Genes: QQR34059_1 and QQR34060_1
   KEGG R00833; MetaNetX MNXR101661

2. Propanoyl-CoA: succinate CoA-transferase (rxn09174_c0), EC 2.8.3.27
   Succinate + Propionyl-CoA ⇌ Succinyl-CoA + Propionate  (cytosol)
   Genes: QQR32358_1
   MetaNetX MNXR123152

3. methylmalonyl-CoA carboxy-lyase (rxn15539_c0), EC 4.1.1.9
   H+ + L-methylmalonyl-CoA → CO2 + Propionyl-CoA  (cytosol)
   Genes: (QQR32353_1 or QQR33465_1) and QQR32356_1

Genes: QQR34059_1, QQR34060_1, QQR32358_1, QQR32353_1, QQR33465_1, QQR32356_1